Cardiolipin Biosynthesis CL(i-12:0/17:0/21:0/a-21:0) (SMP0224704)

Organism: Homo sapiens
Category: Metabolite Pathway / Metabolic

Description:
Cardiolipin (CL) is an important component of the inner mitochondrial membrane where it constitutes about 20% of the total lipid composition. It is essential for the optimal function of numerous enzymes that are involved in mitochondrial energy metabolism (Wikipedia). Cardiolipin biosynthesis occurs mainly in the mitochondria, but there also exists an alternative synthesis route for CDP-diacylglycerol that takes place in the endoplasmic reticulum. This second route may supplement this pathway. All membrane-localized enzymes are coloured dark green in the image. First, dihydroxyacetone phosphate (or glycerone phosphate) from glycolysis is used by the cytosolic enzyme glycerol-3-phosphate dehydrogenase [NAD(+)] to synthesize sn-glycerol 3-phosphate. Second, the mitochondrial outer membrane enzyme glycerol-3-phosphate acyltransferase esterifies an acyl-group to the sn-1 position of sn-glycerol 3-phosphate to form 1-acyl-sn-glycerol 3-phosphate (lysophosphatidic acid or LPA). Third, the enzyme 1-acyl-sn-glycerol-3-phosphate acyltransferase converts LPA into phosphatidic acid (PA or 1,2-diacyl-sn-glycerol 3-phosphate) by esterifying an acyl-group to the sn-2 position of the glycerol backbone. PA is then transferred to the inner mitochondrial membrane to continue cardiolipin synthesis. Fourth, magnesium-dependent phosphatidate cytidylyltransferase catalyzes the conversion of PA into CDP-diacylglycerol. Fifth, CDP-diacylglycerol--glycerol-3-phosphate 3-phosphatidyltransferase synthesizes phosphatidylglycerophosphate (PGP). Sixth, phosphatidylglycerophosphatase and protein-tyrosine phosphatase dephosphorylates PGP to form phosphatidylglycerol (PG). Last, cardiolipin synthase catalyzes the synthesis of cardiolipin by transferring a phosphatidyl group from a second CDP-diacylglycerol to PG. It requires a divalent metal cation cofactor.

References:
PMID 16678169, PMID 21173190, PMID 22409430, PMID 18238778, PMID 16460752, PMID 24549054, PMID 7772607, PMID 14702039, PMID 17974005